# Galactose Metabolism (SMP0405135)

Organism: Bacteroides sp. 3_1_40A
Category: Metabolite Pathway / Metabolic
Propagated by homology from SMP0000841

## Description
Galactose can be synthesized through two pathways: melibiose degradation involving an alpha galactosidase and lactose degradation involving a beta galactosidase. Melibiose is first transported inside the cell through the melibiose:Li+/Na+/H+ symporter. Once inside the cell, melibiose is degraded through alpha galactosidase into an alpha-D-galactose and a beta-D-glucose. The beta-D-glucose is phosphorylated by a glucokinase to produce a beta-D-glucose-6-phosphate which can spontaneously be turned into a alpha D glucose 6 phosphate. This alpha D-glucose-6-phosphate is metabolized into a glucose -1-phosphate through a phosphoglucomutase-1. The glucose -1-phosphate is transformed into a uridine diphosphate glucose through UTP--glucose-1-phosphate uridylyltransferase. The product, uridine diphosphate glucose, can undergo a reversible reaction in which it can be turned into uridine diphosphategalactose through an UDP-glucose 4-epimerase. Galactose can also be produced by lactose degradation involving a lactose permease to uptake lactose from the environment and a beta-galactosidase to turn lactose into Beta-D-galactose. Beta-D-galactose can also be uptaken from the environment through a galactose proton symporter. Galactose is degraded through the following process: Beta-D-galactose is introduced into the cytoplasm through a galactose proton symporter, or it can be synthesized from an alpha lactose that is introduced into the cytoplasm through a lactose permease. Alpha lactose interacts with water through a beta-galactosidase resulting in a beta-D-glucose and beta-D-galactose. Beta-D-galactose is isomerized into D-galactose. D-Galactose undergoes phosphorylation through a galactokinase, hence producing galactose 1 phosphate. On the other side of the pathway, a gluose-1-phosphate (product of the interaction of alpha-D-glucose 6-phosphate with a phosphoglucomutase resulting in a alpha-D-glucose-1-phosphate, an isomer of Glucose 1-phosphate, or an isomer of Beta-D-glucose 1-phosphate) interacts with UTP and a hydrogen ion in order to produce a uridine diphosphate glucose. This is followed by the interaction of galactose-1-phosphate with an established amount of uridine diphosphate glucose through a galactose-1-phosphate uridylyltransferase, which in turn output a glucose-1-phosphate and a uridine diphosphate galactose. The glucose -1-phosphate is transformed into a uridine diphosphate glucose through UTP--glucose-1-phosphate uridylyltransferase. The product, uridine diphosphate glucose, can undergo a reversible reaction in which it can be turned into uridine diphosphategalactose through an UDP-glucose 4-epimerase, and so the cycle can keep going as long as more lactose or galactose is imported into the cell